A KEGG organism pathway
Organism: Bacillus mycoides KBAB4 (Prokaryotes > Bacteria > Bacilli > Bacillus) (part 2 of 3)
The steps and any description are KEGG's general ones. This genome's genes are matched to them by orthology.

Reaction sequence 15
1) D-Glucose 1-phosphate <=> dTDP-glucose. dTTP + D-Glucose 1-phosphate <=> Diphosphate + dTDP-glucose (R02328, EC 2.7.7.24). Catalysed by glucose-1-phosphate thymidylyltransferase: BcerKBAB4_1122.
2) dTDP-glucose <=> dTDP-4-oxo-6-deoxy-D-glucose. dTDP-glucose <=> dTDP-4-oxo-6-deoxy-D-glucose + H2O (R06513, EC 4.2.1.46). Catalysed by dTDP-glucose 4,6-dehydratase: BcerKBAB4_1124.
3) dTDP-4-oxo-6-deoxy-D-glucose <=> dTDP-4-dehydro-beta-L-rhamnose (R06514, EC 5.1.3.13). Catalysed by dTDP-4-dehydrorhamnose 3,5-epimerase: BcerKBAB4_1123.
4) dTDP-4-dehydro-beta-L-rhamnose <=> dTDP-L-rhamnose. dTDP-L-rhamnose + NADP+ <=> dTDP-4-dehydro-beta-L-rhamnose + NADPH + H+ (R02777, EC 1.1.1.133). Catalysed by dTDP-4-dehydrorhamnose reductase: BcerKBAB4_1125.

Reaction sequence 16
1) Dimethylallyl diphosphate + Isopentenyl diphosphate <=> Geranyl diphosphate. Dimethylallyl diphosphate + Isopentenyl diphosphate <=> Diphosphate + Geranyl diphosphate (R01658, EC 2.5.1.1). Catalysed by geranylgeranyl diphosphate synthase, type II: BcerKBAB4_4030.
2) Geranyl diphosphate + Isopentenyl diphosphate <=> trans,trans-Farnesyl diphosphate. Geranyl diphosphate + Isopentenyl diphosphate <=> Diphosphate + trans,trans-Farnesyl diphosphate (R02003, EC 2.5.1.10). Catalysed by geranylgeranyl diphosphate synthase, type II: BcerKBAB4_4030.
3) trans,trans-Farnesyl diphosphate + Isopentenyl diphosphate <=> Geranylgeranyl diphosphate. trans,trans-Farnesyl diphosphate + Isopentenyl diphosphate <=> Diphosphate + Geranylgeranyl diphosphate (R02061, EC 2.5.1.29). Catalysed by geranylgeranyl diphosphate synthase, type II: BcerKBAB4_4030.

Reaction sequence 17
1) L-Serine <=> O-Acetyl-L-serine. L-Serine + Acetyl-CoA <=> O-Acetyl-L-serine + CoA (R00586, EC 2.3.1.30). Catalysed by serine O-acetyltransferase: BcerKBAB4_0083.
2) O-Acetyl-L-serine + Hydrogen sulfide <=> L-Cysteine. O-Acetyl-L-serine + Hydrogen sulfide <=> L-Cysteine + Acetate (R00897, EC 2.5.1.47). Catalysed by cysteine synthase: BcerKBAB4_0063, BcerKBAB4_1691.

Reaction sequence 18 (genes listed for only part of it)
1) L-Glutamate <=> L-Glutamyl-tRNA(Glu). Reaction R05578. No gene is listed for this step.
2) L-Glutamyl-tRNA(Glu) <=> (S)-4-Amino-5-oxopentanoate. Reaction R04109 (BcerKBAB4_4311), as in step 1 of reaction sequence 7.
3) (S)-4-Amino-5-oxopentanoate <=> 5-Aminolevulinate. Reaction R02272 (BcerKBAB4_0447, BcerKBAB4_4306), as in step 2 of reaction sequence 7.
4) 5-Aminolevulinate <=> Porphobilinogen. Reaction R00036 (BcerKBAB4_4307), as in step 3 of reaction sequence 7.
5) Porphobilinogen <=> Hydroxymethylbilane. Reaction R00084 (BcerKBAB4_4309), as in step 4 of reaction sequence 7.
6) Hydroxymethylbilane <=> Uroporphyrinogen III. Reaction R03165 (BcerKBAB4_4308, BcerKBAB4_1988), as in step 5 of reaction sequence 7.
7) Uroporphyrinogen III <=> Coproporphyrinogen III. Uroporphyrinogen III <=> Coproporphyrinogen III + 4 CO2 (R03197, EC 4.1.1.37). Catalysed by uroporphyrinogen decarboxylase: BcerKBAB4_0989.
8) Coproporphyrinogen III <=> Protoporphyrinogen IX. Coproporphyrinogen III + 2 S-Adenosyl-L-methionine <=> Protoporphyrinogen IX + 2 CO2 + 2 L-Methionine + 2 5'-Deoxyadenosine (R06895, EC 1.3.98.3). Catalysed by oxygen-independent coproporphyrinogen III oxidase: BcerKBAB4_0778, BcerKBAB4_4168.
9) Protoporphyrinogen IX <=> Protoporphyrin. Protoporphyrinogen IX + 3 Oxygen <=> Protoporphyrin + 3 Hydrogen peroxide (R03222, EC 1.3.3.4). Catalysed by protoporphyrinogen/coproporphyrinogen III oxidase: BcerKBAB4_0991, BcerKBAB4_2232.
10) Protoporphyrin <=> Heme. Protoporphyrin + Fe2+ <=> Heme + 2 H+ (R00310, EC 4.98.1.1). Catalysed by protoporphyrin/coproporphyrin ferrochelatase: BcerKBAB4_0990.

Reaction sequence 19 (genes listed for only part of it)
1) Ammonia <=> L-Glutamine. ATP + L-Glutamate + Ammonia <=> ADP + Orthophosphate + L-Glutamine (R00253, EC 6.3.1.2). Catalysed by glutamine synthetase: BcerKBAB4_3469.
2) L-Glutamine <=> Carbamoyl phosphate. 2 ATP + L-Glutamine + HCO3- + H2O <=> 2 ADP + Orthophosphate + L-Glutamate + Carbamoyl phosphate (R00575, EC 6.3.5.5). Catalysed by carbamoyl-phosphate synthase large subunit: BcerKBAB4_3713; carbamoyl-phosphate synthase small subunit: BcerKBAB4_3714.
3) Carbamoyl phosphate <=> L-Citrulline. Carbamoyl phosphate + L-Ornithine <=> Orthophosphate + L-Citrulline (R01398, EC 2.1.3.3). Catalysed by ornithine carbamoyltransferase: BcerKBAB4_3961.
4) L-Citrulline <=> N-(L-Arginino)succinate. ATP + L-Citrulline + L-Aspartate <=> AMP + Diphosphate + N-(L-Arginino)succinate (R01954, EC 6.3.4.5). Catalysed by argininosuccinate synthase: BcerKBAB4_4460.
5) N-(L-Arginino)succinate <=> L-Arginine. N-(L-Arginino)succinate <=> Fumarate + L-Arginine (R01086, EC 4.3.2.1). Catalysed by argininosuccinate lyase: BcerKBAB4_3252, BcerKBAB4_4459.
6) L-Arginine <=> CO2 + Ammonia. Reaction R13308. No gene is listed for this step.

Reaction sequence 20 (genes listed for only part of it)
1) D-Glucose 1-phosphate <=> ADP-glucose. ATP + D-Glucose 1-phosphate <=> Diphosphate + ADP-glucose (R00948, EC 2.7.7.27). Catalysed by glucose-1-phosphate adenylyltransferase: BcerKBAB4_4708, BcerKBAB4_4709.
2) ADP-glucose <=> Amylose. ADP-glucose + Amylose <=> ADP + Amylose (R02421, EC 2.4.1.21). Catalysed by starch synthase: BcerKBAB4_4707.
3) Amylose <=> Starch (R02110, EC 2.4.1.18). Catalysed by 1,4-alpha-glucan branching enzyme: BcerKBAB4_4710.
4) Starch <=> Maltodextrin. Reaction R11261. No gene is listed for this step.
5) Maltodextrin <=> 1-alpha-D-[(1->4)-alpha-D-Glucosyl](n-1)-alpha-D-glucopyranoside. Reaction R01824. No gene is listed for this step.
6) 1-alpha-D-[(1->4)-alpha-D-Glucosyl](n-1)-alpha-D-glucopyranoside <=> alpha,alpha-Trehalose. Reaction R11256. No gene is listed for this step.

Further reactions
- 3-Oxo-OPC8-CoA <=> OPC6-CoA. OPC6-CoA + Acetyl-CoA <=> CoA + 3-Oxo-OPC8-CoA (R07891, EC 2.3.1.16). Catalysed by acetyl-CoA acyltransferase: BcerKBAB4_4834.
- 3-Oxo-OPC6-CoA <=> OPC4-CoA. OPC4-CoA + Acetyl-CoA <=> CoA + 3-Oxo-OPC6-CoA (R07895, EC 2.3.1.16). Catalysed by acetyl-CoA acyltransferase: BcerKBAB4_4834.
- 3-Oxo-OPC4-CoA <=> (+)-7-Isojasmonic acid CoA. (+)-7-Isojasmonic acid CoA + Acetyl-CoA <=> CoA + 3-Oxo-OPC4-CoA (R07899, EC 2.3.1.16). Catalysed by acetyl-CoA acyltransferase: BcerKBAB4_4834.
- Acetyl-CoA <=> Acetoacetyl-CoA. 2 Acetyl-CoA <=> CoA + Acetoacetyl-CoA (R00238, EC 2.3.1.16, 2.3.1.9). Catalysed by acetyl-CoA C-acetyltransferase: BcerKBAB4_3313, BcerKBAB4_3852, BcerKBAB4_5142; acetyl-CoA acyltransferase: BcerKBAB4_4834.
- 2-Phosphoglycolate <=> Glycolate. 2-Phosphoglycolate + H2O <=> Glycolate + Orthophosphate (R01334, EC 3.1.3.18). Catalysed by phosphoglycolate phosphatase: BcerKBAB4_0304, BcerKBAB4_2045, BcerKBAB4_2670.
- Glycolate + Oxygen <=> Glyoxylate + Hydrogen peroxide (R00475, EC 1.1.3.15). Catalysed by glycolate dehydrogenase FAD-linked subunit: BcerKBAB4_1212; glycolate dehydrogenase iron-sulfur subunit: BcerKBAB4_1211.
- Hydrogen peroxide <=> Oxygen. 2 Hydrogen peroxide <=> Oxygen + 2 H2O (R00009, EC 1.11.1.6). Catalysed by catalase: BcerKBAB4_1058, BcerKBAB4_2820, BcerKBAB4_4605.
- Glycine <=> L-Serine. 5,10-Methylenetetrahydrofolate + Glycine + H2O <=> Tetrahydrofolate + L-Serine (R00945, EC 2.1.2.1). Catalysed by glycine hydroxymethyltransferase: BcerKBAB4_5114.
- Hydroxypyruvate <=> D-Glycerate. D-Glycerate + NAD+ <=> Hydroxypyruvate + NADH + H+ (R01388, EC 1.1.1.81). Catalysed by glyoxylate/hydroxypyruvate/2-ketogluconate reductase: BcerKBAB4_4725.
- Hydroxypyruvate <=> D-Glycerate. D-Glycerate + NADP+ <=> Hydroxypyruvate + NADPH + H+ (R01392, EC 1.1.1.79, 1.1.1.81). Catalysed by glyoxylate/hydroxypyruvate/2-ketogluconate reductase: BcerKBAB4_4725.
- Glycine <=> Ammonia. Glycine + Tetrahydrofolate + NAD+ <=> 5,10-Methylenetetrahydrofolate + Ammonia + CO2 + NADH + H+ (R01221, EC 1.4.1.27). Catalysed by glycine cleavage system P protein (glycine dehydrogenase) subunit 1: BcerKBAB4_4081; glycine cleavage system P protein (glycine dehydrogenase) subunit 2: BcerKBAB4_4080; dihydrolipoyl dehydrogenase: BcerKBAB4_2393, BcerKBAB4_2575, BcerKBAB4_3796, BcerKBAB4_4004; glycine cleavage system T protein (aminomethyltransferase): BcerKBAB4_4082; glycine cleavage system H protein: BcerKBAB4_4814.
- 2-Methoxy-6-all-trans-polyprenyl-1,4-benzoquinol <=> 5-Methoxy-2-methyl-3-(all-trans-polyprenyl)benzene-1,4-diol. S-Adenosyl-L-methionine + 2-Methoxy-6-all-trans-polyprenyl-1,4-benzoquinol <=> S-Adenosyl-L-homocysteine + 5-Methoxy-2-methyl-3-(all-trans-polyprenyl)benzene-1,4-diol (R09737, EC 2.1.1.201). Catalysed by demethylmenaquinone methyltransferase / 2-methoxy-6-polyprenyl-1,4-benzoquinol methylase: BcerKBAB4_1437.
- D-Mannose 6-phosphate <=> D-Mannose 1-phosphate (R01818, EC 5.4.2.8). Catalysed by mannose-1-phosphate guanylyltransferase / phosphomannomutase: BcerKBAB4_4120.
- D-Mannose 1-phosphate <=> GDP-mannose. GTP + D-Mannose 1-phosphate <=> Diphosphate + GDP-mannose (R00885, EC 2.7.7.13). Catalysed by mannose-1-phosphate guanylyltransferase / phosphomannomutase: BcerKBAB4_4120.
- Anthraniloyl-CoA <=> 2-Methylquinolin-4-ol. Anthraniloyl-CoA + 2 Malonyl-CoA <=> 2-Methylquinolin-4-ol + 3 CO2 + 3 CoA (R12049, EC 2.3.1.-). Catalysed by acyl carrier protein: BcerKBAB4_3673.
- Indoleglycerol phosphate <=> Indole. Indoleglycerol phosphate <=> Indole + D-Glyceraldehyde 3-phosphate (R02340, EC 4.2.1.20). Catalysed by tryptophan synthase alpha chain: BcerKBAB4_1150; tryptophan synthase beta chain: BcerKBAB4_1149.
- L-Methionine <=> S-Adenosyl-L-methionine. Orthophosphate + Diphosphate + S-Adenosyl-L-methionine <=> ATP + L-Methionine + H2O (R00177, EC 2.5.1.6). Catalysed by S-adenosylmethionine synthetase: BcerKBAB4_4594.
- L-4-Hydroxyphenylglycine + L-Arginine + L-Serine <=> Nocardicin G. 5 ATP + 3 L-4-Hydroxyphenylglycine + L-Arginine + L-Serine + H2O <=> 5 AMP + 5 Diphosphate + Nocardicin G + L-4-Hydroxyphenylglycyl-L-arginine (R10880). Catalysed by MbtH protein: BcerKBAB4_2180.
- Chorismate <=> Prephenate (R01715, EC 5.4.99.5). Catalysed by 3-deoxy-7-phosphoheptulonate synthase / chorismate mutase: BcerKBAB4_2751.
- Prephenate <=> Phenylpyruvate. Prephenate <=> Phenylpyruvate + H2O + CO2 (R01373, EC 4.2.1.51). Catalysed by prephenate dehydratase: BcerKBAB4_4280.
- Phenylpyruvate <=> L-Phenylalanine. L-Phenylalanine + 2-Oxoglutarate <=> Phenylpyruvate + L-Glutamate (R00694, EC 2.6.1.1, 2.6.1.9). Catalysed by aspartate aminotransferase: BcerKBAB4_1470; histidinol-phosphate aminotransferase: BcerKBAB4_1442, BcerKBAB4_2749.
- Fe-coproporphyrin III <=> Heme. Fe-coproporphyrin III + 2 Hydrogen peroxide <=> Heme + 2 CO2 + 4 H2O (R11522, EC 1.3.98.5). Catalysed by hydrogen peroxide-dependent heme synthase: BcerKBAB4_5181.
- L-Arogenate <=> L-Phenylalanine. L-Arogenate <=> L-Phenylalanine + H2O + CO2 (R00691, EC 4.2.1.51). Catalysed by prephenate dehydratase: BcerKBAB4_4280.
- trans,trans-Farnesyl diphosphate <=> di-trans,poly-cis-Undecaprenyl diphosphate. trans,trans-Farnesyl diphosphate + 8 Isopentenyl diphosphate <=> di-trans,poly-cis-Undecaprenyl diphosphate + 8 Diphosphate (R06447, EC 2.5.1.31). Catalysed by undecaprenyl diphosphate synthase: BcerKBAB4_3646.
- trans,trans-Farnesyl diphosphate <=> all-trans-Heptaprenyl diphosphate. trans,trans-Farnesyl diphosphate + 4 Isopentenyl diphosphate <=> all-trans-Heptaprenyl diphosphate + 4 Diphosphate (R09247, EC 2.5.1.30). Catalysed by heptaprenyl diphosphate synthase component 1: BcerKBAB4_1436; heptaprenyl diphosphate synthase component 2: BcerKBAB4_1438.
- Acyl-carrier protein + Malonyl-CoA <=> Malonyl-[acyl-carrier protein]. Malonyl-CoA + Acyl-carrier protein <=> CoA + Malonyl-[acyl-carrier protein] (R01626, EC 2.3.1.39). Catalysed by [acyl-carrier-protein] S-malonyltransferase: BcerKBAB4_3675.
- Acetyl-CoA <=> Malonyl-CoA. ATP + Acetyl-CoA + HCO3- <=> ADP + Orthophosphate + Malonyl-CoA (R00742, EC 6.4.1.2). Catalysed by acetyl-CoA carboxylase, biotin carboxylase subunit: BcerKBAB4_2356, BcerKBAB4_4036; acetyl-CoA carboxylase carboxyl transferase subunit alpha: BcerKBAB4_0894, BcerKBAB4_4430; acetyl-CoA carboxylase carboxyl transferase subunit beta: BcerKBAB4_4431; acetyl-CoA carboxylase biotin carboxyl carrier protein: BcerKBAB4_2357, BcerKBAB4_4037.
- Acetaldehyde <=> Acetate. Acetaldehyde + NAD+ + H2O <=> Acetate + NADH + H+ (R00710, EC 1.2.1.3). Catalysed by aldehyde dehydrogenase (NAD+): BcerKBAB4_1200, BcerKBAB4_2634, BcerKBAB4_3257.
- Acetate <=> Acetyl-CoA. ATP + Acetate + CoA <=> AMP + Diphosphate + Acetyl-CoA (R00235, EC 6.2.1.1). Catalysed by acetyl-CoA synthetase: BcerKBAB4_2361, BcerKBAB4_4476, BcerKBAB4_4493.
- Propanoyl-CoA + Acetyl-CoA <=> 2-Methylacetoacetyl-CoA. Propanoyl-CoA + Acetyl-CoA <=> CoA + 2-Methylacetoacetyl-CoA (R00927, EC 2.3.1.16). Catalysed by acetyl-CoA acyltransferase: BcerKBAB4_4834.
- cis-beta-D-Glucosyl-2-hydroxycinnamate <=> cis-2-Hydroxycinnamate. cis-beta-D-Glucosyl-2-hydroxycinnamate + H2O <=> cis-2-Hydroxycinnamate + D-Glucose (R04998, EC 3.2.1.21). Catalysed by beta-glucosidase: BcerKBAB4_2785.
- Malonyl-CoA <=> Dodecanoyl-[acyl-carrier protein]. Malonyl-CoA + Acetyl-CoA <=> Dodecanoyl-[acyl-carrier protein] (R11671). Catalysed by 3-oxoacyl-[acyl-carrier protein] reductase: BcerKBAB4_0158, BcerKBAB4_1705, BcerKBAB4_2927, BcerKBAB4_3061, BcerKBAB4_3258, BcerKBAB4_3556, BcerKBAB4_3674, BcerKBAB4_4454; enoyl-[acyl-carrier protein] reductase I: BcerKBAB4_1126; [acyl-carrier-protein] S-malonyltransferase: BcerKBAB4_3675.
- L-Aspartate <=> Oxaloacetate. L-Aspartate + 2-Oxoglutarate <=> Oxaloacetate + L-Glutamate (R00355, EC 2.6.1.1). Catalysed by aspartate aminotransferase: BcerKBAB4_1470.
- Oxaloacetate <=> Phosphoenolpyruvate. ATP + Oxaloacetate <=> ADP + Phosphoenolpyruvate + CO2 (R00341, EC 4.1.1.49). Catalysed by phosphoenolpyruvate carboxykinase (ATP): BcerKBAB4_4595.
- sn-Glycerol 1-phosphate <=> Heptaprenylglyceryl phosphate. sn-Glycerol 1-phosphate + all-trans-Heptaprenyl diphosphate <=> Heptaprenylglyceryl phosphate + Diphosphate (R12699, EC 2.5.1.-). Catalysed by heptaprenylglyceryl phosphate synthase: BcerKBAB4_0285.
- Heptaprenylglycerol <=> Diacetylheptaprenylglycerol. Heptaprenylglycerol + 2 Acetyl-CoA <=> Diacetylheptaprenylglycerol + 2 CoA (R12701, EC 2.3.1.-). Catalysed by heptaprenylglycerol acetyltransferase: BcerKBAB4_4953.
- Pyruvate <=> Phosphoenolpyruvate. ATP + Pyruvate <=> ADP + Phosphoenolpyruvate (R00200, EC 2.7.1.40). Catalysed by pyruvate kinase: BcerKBAB4_3056, BcerKBAB4_4428.
- Pyruvate <=> Acetyl-CoA. Pyruvate + CoA + NAD+ <=> Acetyl-CoA + CO2 + NADH + H+ (R00209, EC 1.2.1.104). Catalysed by pyruvate dehydrogenase E1 component subunit alpha: BcerKBAB4_3799; pyruvate dehydrogenase E1 component subunit beta: BcerKBAB4_3798; dihydrolipoyl dehydrogenase: BcerKBAB4_2393, BcerKBAB4_2575, BcerKBAB4_3796, BcerKBAB4_4004; pyruvate dehydrogenase E2 component (dihydrolipoyllysine-residue acetyltransferase): BcerKBAB4_2576, BcerKBAB4_3797.
- Pyruvate <=> Acetyl-CoA. 2 Reduced ferredoxin + Acetyl-CoA + CO2 + 2 H+ <=> 2 Oxidized ferredoxin + Pyruvate + CoA (R01196, EC 1.2.7.11). Catalysed by 2-oxoglutarate/2-oxoacid ferredoxin oxidoreductase subunit alpha: BcerKBAB4_3545; 2-oxoglutarate/2-oxoacid ferredoxin oxidoreductase subunit beta: BcerKBAB4_3544.
- Dopamine <=> 3,4-Dihydroxyphenylacetaldehyde. Dopamine + H2O + Oxygen <=> 3,4-Dihydroxyphenylacetaldehyde + Ammonia + Hydrogen peroxide (R04300, EC 1.4.3.4). Catalysed by monoamine oxidase: BcerKBAB4_1799, BcerKBAB4_1880.
- L-Tyrosine <=> 3-(4-Hydroxyphenyl)pyruvate. L-Tyrosine + 2-Oxoglutarate <=> 3-(4-Hydroxyphenyl)pyruvate + L-Glutamate (R00734, EC 2.6.1.1, 2.6.1.9). Catalysed by aspartate aminotransferase: BcerKBAB4_1470; histidinol-phosphate aminotransferase: BcerKBAB4_1442, BcerKBAB4_2749.
- Dimethylallyl diphosphate <=> tRNA containing 6-isopentenyladenosine. Dimethylallyl diphosphate + tRNA adenine <=> Diphosphate + tRNA containing 6-isopentenyladenosine (R01122, EC 2.5.1.75). Catalysed by tRNA dimethylallyltransferase: BcerKBAB4_3479.
- Dimethylallyl diphosphate <=> 1-Hydroxy-2-methyl-2-butenyl 4-diphosphate. Dimethylallyl diphosphate + 2 Oxidized ferredoxin + H2O <=> 1-Hydroxy-2-methyl-2-butenyl 4-diphosphate + 2 Reduced ferredoxin + 2 H+ (R08210, EC 1.17.7.4). Catalysed by 4-hydroxy-3-methylbut-2-en-1-yl diphosphate reductase: BcerKBAB4_4140.
- Menaquinone <=> Menaquinol. Menaquinone + H+ + NADH <=> Menaquinol + NAD+ (R02964, EC 1.6.5.2). Catalysed by NAD(P)H dehydrogenase (quinone): BcerKBAB4_3035, BcerKBAB4_4778; NAD(P)H dehydrogenase (quinone): BcerKBAB4_2477.
- Isochorismate <=> (2S,3S)-2,3-Dihydro-2,3-dihydroxybenzoate. Isochorismate + H2O <=> (2S,3S)-2,3-Dihydro-2,3-dihydroxybenzoate + Pyruvate (R03037, EC 3.3.2.1). Catalysed by bifunctional isochorismate lyase / aryl carrier protein: BcerKBAB4_2178.
- (2S,3S)-2,3-Dihydro-2,3-dihydroxybenzoate <=> 2,3-Dihydroxybenzoate. (2S,3S)-2,3-Dihydro-2,3-dihydroxybenzoate + NAD+ <=> 2,3-Dihydroxybenzoate + NADH + H+ (R01505, EC 1.3.1.28). Catalysed by 2,3-dihydro-2,3-dihydroxybenzoate dehydrogenase: BcerKBAB4_2175.
- 2,3-Dihydroxybenzoate <=> Enterochelin. 6 ATP + 3 2,3-Dihydroxybenzoate + 3 L-Serine <=> Enterochelin + 6 AMP + 6 Diphosphate (R07644, EC 6.3.2.14). Catalysed by bifunctional isochorismate lyase / aryl carrier protein: BcerKBAB4_2178; 2,3-dihydroxybenzoate---[aryl-carrier protein] ligase: BcerKBAB4_2177.
- Phylloquinol <=> Phylloquinone. Phylloquinone + NADH + H+ <=> Phylloquinol + NAD+ (R03816, EC 1.6.5.2). Catalysed by NAD(P)H dehydrogenase (quinone): BcerKBAB4_3035, BcerKBAB4_4778; NAD(P)H dehydrogenase (quinone): BcerKBAB4_2477.
- (S)-2-Acetolactate <=> (R)-Acetoin. (S)-2-Acetolactate <=> (R)-Acetoin + CO2 (R02948, EC 4.1.1.5). Catalysed by acetolactate decarboxylase: BcerKBAB4_0771.
- L-Valine <=> 3-Methyl-2-oxobutanoic acid. L-Valine + H2O + NAD+ <=> 3-Methyl-2-oxobutanoic acid + Ammonia + NADH + H+ (R01434, EC 1.4.1.9). Catalysed by leucine dehydrogenase: BcerKBAB4_4006.
- L-Isoleucine <=> (S)-3-Methyl-2-oxopentanoic acid. L-Isoleucine + NAD+ + H2O <=> (S)-3-Methyl-2-oxopentanoic acid + Ammonia + NADH + H+ (R02196, EC 1.4.1.9). Catalysed by leucine dehydrogenase: BcerKBAB4_4006.
- 2-Oxoglutarate <=> Succinyl-CoA. 2 Reduced ferredoxin + Succinyl-CoA + CO2 + 2 H+ <=> 2 Oxidized ferredoxin + 2-Oxoglutarate + CoA (R01197, EC 1.2.7.11, 1.2.7.3). Catalysed by 2-oxoglutarate/2-oxoacid ferredoxin oxidoreductase subunit alpha: BcerKBAB4_3545; 2-oxoglutarate/2-oxoacid ferredoxin oxidoreductase subunit beta: BcerKBAB4_3544.
- 2-Oxoglutarate <=> Succinyl-CoA. 2-Oxoglutarate + CoA + NAD+ <=> Succinyl-CoA + CO2 + NADH + H+ (R08549, EC 1.2.1.105). Catalysed by 2-oxoglutarate dehydrogenase E1 component: BcerKBAB4_1166; dihydrolipoyl dehydrogenase: BcerKBAB4_2393, BcerKBAB4_2575, BcerKBAB4_3796, BcerKBAB4_4004; 2-oxoglutarate dehydrogenase E2 component (dihydrolipoamide succinyltransferase): BcerKBAB4_1165.
- L-Glutamate <=> 2-Oxoglutarate. 2 L-Glutamate + NADP+ <=> L-Glutamine + 2-Oxoglutarate + NADPH + H+ (R00114, EC 1.4.1.13). Catalysed by glutamate synthase (NADPH) large chain: BcerKBAB4_0446.
- L-Glutamate <=> L-Glutamyl 5-phosphate. ATP + L-Glutamate <=> ADP + L-Glutamyl 5-phosphate (R00239, EC 2.7.2.11). Catalysed by glutamate 5-kinase: BcerKBAB4_2790.
- L-Glutamate <=> N-Acetyl-L-glutamate. Acetyl-CoA + L-Glutamate <=> CoA + N-Acetyl-L-glutamate (R00259, EC 2.3.1.1). Catalysed by amino-acid N-acetyltransferase: BcerKBAB4_0741; glutamate N-acetyltransferase / amino-acid N-acetyltransferase: BcerKBAB4_3964.
- N-Acetyl-L-glutamate <=> N-Acetyl-L-glutamate 5-phosphate. ATP + N-Acetyl-L-glutamate <=> ADP + N-Acetyl-L-glutamate 5-phosphate (R02649, EC 2.7.2.8). Catalysed by acetylglutamate kinase: BcerKBAB4_3963.
- Links L-2,4-Diaminobutanoate and 1,3-Diaminopropane. L-2,4-Diaminobutanoate <=> 1,3-Diaminopropane + CO2 (R07650, EC 4.1.1.86). Catalysed by L-2,4-diaminobutyrate decarboxylase: BcerKBAB4_5487.
- Uroporphyrinogen I <=> Coproporphyrinogen I. Uroporphyrinogen I <=> Coproporphyrinogen I + 4 CO2 (R04972, EC 4.1.1.37). Catalysed by uroporphyrinogen decarboxylase: BcerKBAB4_0989.
- Coproporphyrinogen III <=> Coproporphyrin III. Coproporphyrinogen III + 3 Oxygen <=> Coproporphyrin III + 3 Hydrogen peroxide (R04178, EC 1.3.3.15). Catalysed by protoporphyrinogen/coproporphyrinogen III oxidase: BcerKBAB4_0991, BcerKBAB4_2232.
- Heme <=> Heme O. Heme + H2O + trans,trans-Farnesyl diphosphate <=> Heme O + Diphosphate (R07411, EC 2.5.1.141). Catalysed by heme o synthase: BcerKBAB4_3771.
- Heme O <=> Heme A. Heme O + H2O + 2 Acceptor <=> Heme A + 2 Reduced acceptor (R07412, EC 1.17.99.9). Catalysed by heme a synthase: BcerKBAB4_3772.
- Heme <=> 5-Oxo-delta-bilirubin. Heme + 5 Reduced acceptor + 4 Oxygen <=> 5-Oxo-delta-bilirubin + Fe2+ + Formaldehyde + 5 Acceptor + 4 H2O (R10468, EC 1.14.99.48). Catalysed by heme oxygenase (staphylobilin-producing): BcerKBAB4_2781, BcerKBAB4_4370.
- 3-Phospho-D-glycerate <=> 3-Phospho-D-glyceroyl phosphate. ATP + 3-Phospho-D-glycerate <=> ADP + 3-Phospho-D-glyceroyl phosphate (R01512, EC 2.7.2.3). Catalysed by phosphoglycerate kinase: BcerKBAB4_4930.
- 3-Phospho-D-glycerate <=> 3-Phosphonooxypyruvate. 3-Phospho-D-glycerate + NAD+ <=> 3-Phosphonooxypyruvate + NADH + H+ (R01513, EC 1.1.1.95). Catalysed by D-3-phosphoglycerate dehydrogenase / 2-oxoglutarate reductase: BcerKBAB4_2986.
- L-Serine <=> Pyruvate. L-Serine <=> Pyruvate + Ammonia (R00220, EC 4.3.1.17, 4.3.1.19). Catalysed by L-serine dehydratase: BcerKBAB4_3970, BcerKBAB4_3971, BcerKBAB4_5570, BcerKBAB4_5571; threonine dehydratase: BcerKBAB4_1711.
- O-Phospho-L-serine <=> 3-Phosphonooxypyruvate. O-Phospho-L-serine + 2-Oxoglutarate <=> 3-Phosphonooxypyruvate + L-Glutamate (R04173, EC 2.6.1.52). Catalysed by phosphoserine aminotransferase: BcerKBAB4_2987.
- L-Cystathionine <=> L-Cysteine. L-Cystathionine + H2O <=> L-Cysteine + Ammonia + 2-Oxobutanoate (R01001, EC 4.4.1.1). Catalysed by cystathionine gamma-lyase / homocysteine desulfhydrase: BcerKBAB4_4219.
- L-Cystathionine <=> L-Homocysteine. L-Cystathionine + H2O <=> L-Homocysteine + Ammonia + Pyruvate (R01286, EC 4.4.1.13). Catalysed by cysteine-S-conjugate beta-lyase: BcerKBAB4_4111; cysteine-S-conjugate beta-lyase: BcerKBAB4_4728.
- L-Homocysteine <=> L-Methionine. 5-Methyltetrahydrofolate + L-Homocysteine <=> Tetrahydrofolate + L-Methionine (R00946, EC 2.1.1.13). Catalysed by 5-methyltetrahydrofolate--homocysteine methyltransferase: BcerKBAB4_4108; methionine synthase / methylenetetrahydrofolate reductase (NADH): BcerKBAB4_4109.
- 2-(2'-Methylthio)ethylmalic acid <=> 3-(2'-Methylthio)ethylmalic acid (R08620, EC 4.2.1.170). Catalysed by 3-isopropylmalate/(R)-2-methylmalate dehydratase large subunit: BcerKBAB4_1324.
- 2-Oxo-5-methylthiopentanoic acid <=> Homomethionine. 2-Oxo-5-methylthiopentanoic acid + L-Amino acid <=> Homomethionine + 2-Oxo acid (R08622, EC 2.6.1.-). Catalysed by branched-chain amino acid aminotransferase: BcerKBAB4_1318, BcerKBAB4_1706.
- L-Homocysteine <=> L-Methionine. 5-Methyltetrahydropteroyltri-L-glutamate + L-Homocysteine <=> Tetrahydropteroyltri-L-glutamate + L-Methionine (R04405, EC 2.1.1.14). Catalysed by 5-methyltetrahydropteroyltriglutamate--homocysteine methyltransferase: BcerKBAB4_3831.
- L-Homocysteine <=> L-Methionine. S-Methyl-L-methionine + L-Homocysteine <=> 2 L-Methionine (R11063, EC 2.1.1.10). Catalysed by homocysteine S-methyltransferase: BcerKBAB4_5466.
- D-Glycerate <=> 2-Phospho-D-glycerate. D-Glycerate + ATP <=> 2-Phospho-D-glycerate + ADP (R08572, EC 2.7.1.165). Catalysed by glycerate 2-kinase: BcerKBAB4_0147.
- 2-Phospho-D-glycerate <=> Phosphoenolpyruvate. 2-Phospho-D-glycerate <=> Phosphoenolpyruvate + H2O (R00658, EC 4.2.1.11). Catalysed by enolase 1/2/3: BcerKBAB4_4927.
- 2-Phospho-D-glycerate <=> 3-Phospho-D-glycerate (R01518, EC 5.4.2.11, 5.4.2.12). Catalysed by 2,3-bisphosphoglycerate-dependent phosphoglycerate mutase: BcerKBAB4_1619, BcerKBAB4_1926, BcerKBAB4_2293, BcerKBAB4_3514, BcerKBAB4_4794; 2,3-bisphosphoglycerate-independent phosphoglycerate mutase: BcerKBAB4_4928.
- Ammonia <=> L-Glutamine. L-Glutamine + H2O <=> L-Glutamate + Ammonia (R00256, EC 3.5.1.2, 6.3.5.5). Catalysed by glutaminase: BcerKBAB4_0416; carbamoyl-phosphate synthase large subunit: BcerKBAB4_3713; carbamoyl-phosphate synthase small subunit: BcerKBAB4_3714; phosphoribosylformylglycinamidine synthase subunit PurQ / glutaminase: BcerKBAB4_0274.
- L-Proline <=> (S)-1-Pyrroline-5-carboxylate. L-Proline + NAD+ <=> (S)-1-Pyrroline-5-carboxylate + NADH + H+ (R01248, EC 1.5.1.2). Catalysed by pyrroline-5-carboxylate reductase: BcerKBAB4_0182, BcerKBAB4_2791, BcerKBAB4_3969.
- L-Proline <=> (S)-1-Pyrroline-5-carboxylate. L-Proline + NADP+ <=> (S)-1-Pyrroline-5-carboxylate + NADPH + H+ (R01251, EC 1.5.1.2). Catalysed by pyrroline-5-carboxylate reductase: BcerKBAB4_0182, BcerKBAB4_2791, BcerKBAB4_3969.
- L-Proline <=> (S)-1-Pyrroline-5-carboxylate. L-Proline + Quinone <=> (S)-1-Pyrroline-5-carboxylate + Hydroquinone (R01253, EC 1.5.5.2). Catalysed by proline dehydrogenase: BcerKBAB4_4838.
- ATP + Glycerol <=> ADP + sn-Glycerol 3-phosphate (R00847, EC 2.7.1.30). Catalysed by glycerol kinase: BcerKBAB4_0948.
- ATP + Glycerone <=> ADP + Glycerone phosphate (R01011, EC 2.7.1.29). Catalysed by triose/dihydroxyacetone kinase / FAD-AMP lyase (cyclizing): BcerKBAB4_0875.
- Links D-Glyceraldehyde and D-Glycerate. D-Glyceraldehyde + NAD+ + H2O <=> D-Glycerate + NADH + H+ (R01752, EC 1.2.1.3). Catalysed by aldehyde dehydrogenase (NAD+): BcerKBAB4_1200, BcerKBAB4_2634, BcerKBAB4_3257.
- Links Triacylglycerol and 1,2-Diacyl-sn-glycerol. Triacylglycerol + H2O <=> 1,2-Diacyl-sn-glycerol + Fatty acid (R02250, EC 3.1.1.3). Catalysed by triacylglycerol lipase: BcerKBAB4_2527, BcerKBAB4_4704.
- CDP-diacylglycerol <=> Phosphatidylserine. CDP-diacylglycerol + L-Serine <=> CMP + Phosphatidylserine (R01800, EC 2.7.8.8). Catalysed by CDP-diacylglycerol---serine O-phosphatidyltransferase: BcerKBAB4_0854, BcerKBAB4_1338, BcerKBAB4_2431.
- Phosphatidylserine <=> Phosphatidylethanolamine. Phosphatidylserine <=> Phosphatidylethanolamine + CO2 (R02055, EC 4.1.1.65). Catalysed by phosphatidylserine decarboxylase: BcerKBAB4_4189.
- Phosphatidate <=> CDP-diacylglycerol. CTP + Phosphatidate <=> Diphosphate + CDP-diacylglycerol (R01799, EC 2.7.7.41). Catalysed by phosphatidate cytidylyltransferase: BcerKBAB4_3645.

This pathway is Biosynthesis of secondary metabolites - Bacillus mycoides KBAB4.
KEGG pathway bwe01110
